Metabolic pathways - Marinithermus hydrothermalis (part 6 of 6)
KEGG pathway mhd01100
Organism: Marinithermus hydrothermalis (Prokaryotes > Bacteria > Deinococcota > Marinithermus)
Projected from a reference pathway through KEGG orthologs, so not all of it need apply to this organism.

Further reactions:
  Links Enzyme N6-(lipoyl)lysine + 4-Methyl-2-oxopentanoate and [Dihydrolipoyllysine-residue (2-methylpropanoyl)transferase] S-(3-methylbutanoyl)dihydrolipoyllysine. 4-Methyl-2-oxopentanoate + Enzyme N6-(lipoyl)lysine <=> [Dihydrolipoyllysine-residue (2-methylpropanoyl)transferase] S-(3-methylbutanoyl)dihydrolipoyllysine + CO2 (R01702, EC 1.2.4.4). Catalysed by 2-oxoisovalerate dehydrogenase E1 component subunit alpha: Marky_0710; 2-oxoisovalerate dehydrogenase E1 component subunit beta: Marky_0709.
  GDP-mannose <=> 2-(alpha-D-Mannosyl)-3-phosphoglycerate. GDP-mannose + 3-Phospho-D-glycerate <=> GDP + 2-(alpha-D-Mannosyl)-3-phosphoglycerate (R05768, EC 2.4.1.217). Catalysed by mannosyl-3-phosphoglycerate synthase: Marky_0082.
  2-(alpha-D-Mannosyl)-3-phosphoglycerate <=> 2-O-(alpha-D-Mannosyl)-D-glycerate. 2-(alpha-D-Mannosyl)-3-phosphoglycerate + H2O <=> 2-O-(alpha-D-Mannosyl)-D-glycerate + Orthophosphate (R05790, EC 3.1.3.70). Catalysed by mannosyl-3-phosphoglycerate phosphatase: Marky_0081.
  L-Alanine <=> Pyruvate. L-Alanine + NAD+ + H2O <=> Pyruvate + Ammonia + NADH + H+ (R00396, EC 1.4.1.1). Catalysed by alanine dehydrogenase: Marky_1253.
  L-Alanine <=> D-Alanine (R00401, EC 5.1.1.1). Catalysed by alanine racemase: Marky_1769.
  2,3-Dihydroxytoluene <=> 2-Hydroxy-6-keto-2,4-heptadienoate. 2,3-Dihydroxytoluene + Oxygen <=> 2-Hydroxy-6-keto-2,4-heptadienoate (R04089, EC 1.13.11.2). Catalysed by catechol 2,3-dioxygenase: Marky_0712.
  4-Guanidinobutanamide <=> 4-Guanidinobutanoate. 4-Guanidinobutanamide + H2O <=> 4-Guanidinobutanoate + Ammonia (R03180, EC 3.5.1.4). Catalysed by amidase: Marky_0240.
  4-Guanidinobutanoate <=> 4-Aminobutanoate. 4-Guanidinobutanoate + H2O <=> 4-Aminobutanoate + Urea (R01990, EC 3.5.3.7). Catalysed by guanidinobutyrase: Marky_0231.
  Indole <=> L-Tryptophan. L-Serine + Indole <=> L-Tryptophan + H2O (R00674, EC 4.2.1.20). Catalysed by tryptophan synthase alpha chain: Marky_1203; tryptophan synthase beta chain: Marky_1202.
  Pyridoxal phosphate <=> Pyridoxamine phosphate. Pyridoxamine phosphate + H2O + Oxygen <=> Pyridoxal phosphate + Ammonia + Hydrogen peroxide (R00277, EC 1.4.3.5). Catalysed by pyridoxamine 5'-phosphate oxidase: Marky_1947.
  O-Phospho-L-serine <=> L-Cysteine. O-Phospho-L-serine + Hydrogen sulfide <=> L-Cysteine + Orthophosphate (R07274, EC 2.5.1.47). Catalysed by cysteine synthase: Marky_0637.
  N-Formyl-4-amino-5-aminomethyl-2-methylpyrimidine <=> 4-Amino-5-aminomethyl-2-methylpyrimidine. N-Formyl-4-amino-5-aminomethyl-2-methylpyrimidine + H2O <=> 4-Amino-5-aminomethyl-2-methylpyrimidine + Formate (R11313, EC 3.5.1.-). Catalysed by formylaminopyrimidine deformylase / aminopyrimidine aminohydrolase: Marky_1936.
  4-Amino-5-aminomethyl-2-methylpyrimidine <=> 4-Amino-5-hydroxymethyl-2-methylpyrimidine. 4-Amino-5-aminomethyl-2-methylpyrimidine + H2O <=> 4-Amino-5-hydroxymethyl-2-methylpyrimidine + Ammonia (R09993, EC 3.5.99.-). Catalysed by formylaminopyrimidine deformylase / aminopyrimidine aminohydrolase: Marky_1936.
  Thymine <=> Thymidine. Thymidine + Orthophosphate <=> Thymine + 2-Deoxy-D-ribose 1-phosphate (R01570, EC 2.4.2.2). Catalysed by pyrimidine-nucleoside phosphorylase: Marky_0238.
  Thymidine <=> dTMP. ATP + Thymidine <=> ADP + dTMP (R01567, EC 2.7.1.21). Catalysed by thymidine kinase: Marky_1398.
  dTTP <=> dTMP. dTTP + H2O <=> dTMP + Diphosphate (R11323, EC 3.6.1.-). Catalysed by nucleoside triphosphate pyrophosphatase: Marky_0467.
  Thymidine <=> dTMP. dTMP + H2O <=> Thymidine + Orthophosphate (R01569, EC 3.1.3.5). Catalysed by 5'/3'-nucleotidase: Marky_0092.
  7,8-Diaminononanoate <=> 8-Amino-7-(carboxyamino)nonanoate. 7,8-Diaminononanoate + CO2 <=> 8-Amino-7-(carboxyamino)nonanoate (R12933, EC 6.3.3.3). Catalysed by dethiobiotin synthetase: Marky_1878.
  3-Hydroxypimeloyl-CoA <=> 3-Oxopimeloyl-CoA. 3-Hydroxypimeloyl-CoA + NAD+ <=> 3-Oxopimeloyl-CoA + NADH + H+ (R05305, EC 1.1.1.35). Catalysed by 3-hydroxyacyl-CoA dehydrogenase: Marky_1387.
  3-Oxopimeloyl-CoA <=> Glutaryl-CoA. 3-Oxopimeloyl-CoA + CoA <=> Glutaryl-CoA + Acetyl-CoA (R05586, EC 2.3.1.16). Catalysed by acetyl-CoA acyltransferase: Marky_0041, Marky_1386.
  Biotin <=> Biotinyl-5'-AMP. ATP + Biotin <=> Diphosphate + Biotinyl-5'-AMP (R01074, EC 6.3.4.15). Catalysed by BirA family transcriptional regulator, biotin operon repressor / biotin---[acetyl-CoA-carboxylase] ligase: Marky_1884.
  Biotinyl-5'-AMP <=> Holo-[carboxylase]. Biotinyl-5'-AMP + Apo-[carboxylase] <=> AMP + Holo-[carboxylase] (R05145, EC 6.3.4.15). Catalysed by BirA family transcriptional regulator, biotin operon repressor / biotin---[acetyl-CoA-carboxylase] ligase: Marky_1884.
  Maltose <=> D-Glucose. Maltose + H2O <=> 2 D-Glucose (R00028, EC 3.2.1.20). Catalysed by alpha-glucosidase: Marky_1819.
  Maltose <=> D-Glucose. Amylose + n D-Glucose <=> n Maltose (R05196, EC 2.4.1.25). Catalysed by 4-alpha-glucanotransferase: Marky_1436.
  4a-Hydroxytetrahydrobiopterin <=> Dihydrobiopterin. 4a-Hydroxytetrahydrobiopterin <=> Dihydrobiopterin + H2O (R04734, EC 4.2.1.96). Catalysed by 4a-hydroxytetrahydrobiopterin dehydratase: Marky_0775.
  Reduced FMN <=> Prenylated FMNH2. Dimethylallyl phosphate + Reduced FMN <=> Prenylated FMNH2 + Orthophosphate (R11225, EC 2.5.1.129). Catalysed by flavin prenyltransferase: Marky_0219.
  Molybdoenzyme molybdenum cofactor <=> Guanylyl molybdenum cofactor. Molybdoenzyme molybdenum cofactor + GTP <=> Guanylyl molybdenum cofactor + Diphosphate (R11581, EC 2.7.7.77). Catalysed by molybdenum cofactor guanylyltransferase: Marky_0585.
  5-Oxoproline <=> L-Glutamate. ATP + 5-Oxoproline + 2 H2O <=> ADP + Orthophosphate + L-Glutamate (R00251, EC 3.5.2.9). Catalysed by 5-oxoprolinase (ATP-hydrolysing) subunit A: Marky_2186.
  Propanoate <=> Propanoyl-CoA. ATP + Propanoate + CoA <=> AMP + Diphosphate + Propanoyl-CoA (R00925, EC 6.2.1.1). Catalysed by acetyl-CoA synthetase: Marky_1370, Marky_1612, Marky_1817, Marky_1818.
  Propanoate <=> Propanoyl phosphate. ATP + Propanoate <=> ADP + Propanoyl phosphate (R01353, EC 2.7.2.1). Catalysed by acetate kinase: Marky_1410.
  D-Tagatose 6-phosphate <=> D-Tagatose 1,6-bisphosphate. D-Tagatose 6-phosphate + ATP <=> D-Tagatose 1,6-bisphosphate + ADP (R03236, EC 2.7.1.11). Catalysed by 6-phosphofructokinase 1: Marky_1785.
  D-Tagatose 1,6-bisphosphate <=> D-Glyceraldehyde 3-phosphate. D-Tagatose 1,6-bisphosphate <=> Glycerone phosphate + D-Glyceraldehyde 3-phosphate (R01069, EC 4.1.2.40). Catalysed by tagatose 1,6-diphosphate aldolase: Marky_0237.
  D-Tagatose 6-phosphate <=> D-Tagatose 1,6-bisphosphate. CTP + D-Tagatose 6-phosphate <=> CDP + D-Tagatose 1,6-bisphosphate (R03237, EC 2.7.1.11). Catalysed by 6-phosphofructokinase 1: Marky_1785.
  D-Tagatose 6-phosphate <=> D-Tagatose 1,6-bisphosphate. UTP + D-Tagatose 6-phosphate <=> UDP + D-Tagatose 1,6-bisphosphate (R03238, EC 2.7.1.11). Catalysed by 6-phosphofructokinase 1: Marky_1785.
  D-Tagatose 6-phosphate <=> D-Tagatose 1,6-bisphosphate. ITP + D-Tagatose 6-phosphate <=> IDP + D-Tagatose 1,6-bisphosphate (R03239, EC 2.7.1.11). Catalysed by 6-phosphofructokinase 1: Marky_1785.
  myo-Inositol 4-phosphate <=> myo-Inositol. myo-Inositol 4-phosphate + H2O <=> myo-Inositol + Orthophosphate (R01186, EC 3.1.3.25). Catalysed by myo-inositol-1(or 4)-monophosphatase: Marky_1038.
  Putrescine <=> 4-Aminobutyraldehyde. Putrescine + 2-Oxoglutarate <=> 4-Aminobutyraldehyde + L-Glutamate (R01155, EC 2.6.1.82). Catalysed by putrescine aminotransferase: Marky_1162.
  N1-(3-Aminopropyl)agmatine <=> Spermidine. N1-(3-Aminopropyl)agmatine + H2O <=> Spermidine + Urea (R10347, EC 3.5.3.24). Catalysed by N1-aminopropylagmatine ureohydrolase: Marky_1686.
  5-Hydroxy-N-formylkynurenine <=> 5-Hydroxykynurenine. 5-Hydroxy-N-formylkynurenine + H2O <=> 5-Hydroxykynurenine + Formate (R04911, EC 3.5.1.9). Catalysed by arylformamidase: Marky_1513.
  L-Glutamate 5-semialdehyde <=> L-Glutamate. L-Glutamate 5-semialdehyde + NAD+ + H2O <=> L-Glutamate + NADH + H+ (R00245, EC 1.2.1.88). Catalysed by 1-pyrroline-5-carboxylate dehydrogenase: Marky_2140.
  3'-Phosphoadenylyl sulfate <=> Adenylyl sulfate. 3'-Phosphoadenylyl sulfate + H2O <=> Adenylyl sulfate + Orthophosphate (R00508, EC 3.1.3.7). Catalysed by bifunctional oligoribonuclease and PAP phosphatase NrnA: Marky_0676.
  Raffinose <=> Melibiose. Raffinose + H2O <=> Melibiose + D-Fructose (R02410, EC 3.2.1.26). Catalysed by beta-fructofuranosidase: Marky_0902.
  Stachyose <=> D-Gal alpha 1->6D-Gal alpha 1->6D-Glucose. Stachyose + H2O <=> D-Gal alpha 1->6D-Gal alpha 1->6D-Glucose + D-Fructose (R03635, EC 3.2.1.26). Catalysed by beta-fructofuranosidase: Marky_0902.
  sn-Glycerol 3-phosphate <=> Glycerone phosphate. sn-Glycerol 3-phosphate + NAD+ <=> Glycerone phosphate + NADH + H+ (R00842, EC 1.1.1.94). Catalysed by glycerol-3-phosphate dehydrogenase (NAD(P)+): Marky_1901.
  sn-Glycerol 3-phosphate <=> Glycerone phosphate. sn-Glycerol 3-phosphate + NADP+ <=> Glycerone phosphate + NADPH + H+ (R00844, EC 1.1.1.94). Catalysed by glycerol-3-phosphate dehydrogenase (NAD(P)+): Marky_1901.
  sn-Glycerol 3-phosphate <=> Glycerol. ATP + Glycerol <=> ADP + sn-Glycerol 3-phosphate (R00847, EC 2.7.1.30). Catalysed by glycerol kinase: Marky_0660.
  sn-Glycerol 3-phosphate <=> Glycerone phosphate. sn-Glycerol 3-phosphate + FAD <=> Glycerone phosphate + FADH2 (R00848, EC 1.1.5.3). Catalysed by glycerol-3-phosphate dehydrogenase: Marky_0659.
  sn-Glycerol 3-phosphate <=> 1-Acyl-sn-glycerol 3-phosphate. Acyl phosphate + sn-Glycerol 3-phosphate <=> 1-Acyl-sn-glycerol 3-phosphate + Orthophosphate (R12241, EC 2.3.1.275). Catalysed by acyl phosphate:glycerol-3-phosphate acyltransferase: Marky_1001, Marky_1570, Marky_1761.
  1,2-Diacyl-sn-glycerol <=> 1,2-Diacyl-3-alpha-D-glucosyl-sn-glycerol. UDP-glucose + 1,2-Diacyl-sn-glycerol <=> UDP + 1,2-Diacyl-3-alpha-D-glucosyl-sn-glycerol (R10850, EC 2.4.1.337). Catalysed by 1,2-diacylglycerol 3-alpha-glucosyltransferase: Marky_1243.
  N-Acetyl-D-glucosamine 6-phosphate <=> D-Glucosamine 6-phosphate. N-Acetyl-D-glucosamine 6-phosphate + H2O <=> D-Glucosamine 6-phosphate + Acetate (R02059, EC 3.5.1.25). Catalysed by N-acetylglucosamine-6-phosphate deacetylase: Marky_1811.
  D-Glucose 6-phosphate <=> D-Glucose. ATP + D-Glucose <=> ADP + D-Glucose 6-phosphate (R00299, EC 2.7.1.2). Catalysed by glucokinase: Marky_1792.
  D-Glucose 6-phosphate <=> D-Fructose 6-phosphate (R00771, EC 5.3.1.9). Catalysed by glucose-6-phosphate isomerase: Marky_1955.
  Glutathione <=> Cys-Gly. Glutathione + H2O <=> Cys-Gly + L-Glutamate (R00494, EC 3.4.19.13). Catalysed by gamma-glutamyltranspeptidase / glutathione hydrolase: Marky_2236.
  Cys-Gly <=> Glycine + L-Cysteine. Cys-Gly + H2O <=> L-Cysteine + Glycine (R00899, EC 3.4.11.1). Catalysed by leucyl aminopeptidase: Marky_0570.
  Glutathione <=> (5-L-Glutamyl)-L-amino acid. Glutathione + L-Amino acid <=> Cys-Gly + (5-L-Glutamyl)-L-amino acid (R01262, EC 2.3.2.2). Catalysed by gamma-glutamyltranspeptidase / glutathione hydrolase: Marky_2236.
  R-S-Glutathione <=> R-S-Cysteinylglycine. R-S-Glutathione + H2O <=> R-S-Cysteinylglycine + L-Glutamate (R03916, EC 2.3.2.2). Catalysed by gamma-glutamyltranspeptidase / glutathione hydrolase: Marky_2236.
  R-S-Cysteinylglycine <=> S-Substituted L-cysteine. R-S-Cysteinylglycine + H2O <=> S-Substituted L-cysteine + Glycine (R04951, EC 3.4.11.1). Catalysed by leucyl aminopeptidase: Marky_0570.
  L-Fuculose 1-phosphate <=> Glycerone phosphate. L-Fuculose 1-phosphate <=> Glycerone phosphate + (S)-Lactaldehyde (R02262, EC 4.1.2.17). Catalysed by L-fuculose-phosphate aldolase: Marky_0448.
  Nitroalkane <=> Nitrite. Ethylnitronate + Oxygen + Reduced FMN <=> Acetaldehyde + Nitrite + FMN + H2O (R00025, EC 1.13.12.16). Catalysed by nitronate monooxygenase: Marky_0377.
  Peptide <=> L-Proline. Peptide + H2O <=> L-Proline + Peptide (R00135, EC 3.4.11.5). Catalysed by proline iminopeptidase: Marky_0450.
  (R)-Malate <=> Pyruvate. (R)-Malate + NAD+ <=> Pyruvate + CO2 + NADH + H+ (R00215, EC 1.1.1.83). Catalysed by tartrate dehydrogenase/decarboxylase / D-malate dehydrogenase: Marky_0946.
  ITP <=> IDP. ITP + H2O <=> IDP + Orthophosphate (R00719, EC 3.6.1.73). Catalysed by inosine/xanthosine triphosphatase: Marky_0639.
  ITP <=> IMP. ITP + H2O <=> IMP + Diphosphate (R00720, EC 3.6.1.66). Catalysed by XTP/dITP diphosphohydrolase: Marky_0384.
  ITP <=> IDP. ATP + IDP <=> ADP + ITP (R00722, EC 2.7.4.6). Catalysed by nucleoside-diphosphate kinase: Marky_2235.
  D-Ribose <=> D-Ribose 5-phosphate. ATP + D-Ribose <=> ADP + D-Ribose 5-phosphate (R01051, EC 2.7.1.15). Catalysed by ribokinase: Marky_0650.
  ADP-ribose <=> D-Ribose 5-phosphate. ADP-ribose + H2O <=> AMP + D-Ribose 5-phosphate (R01054, EC 3.6.1.13, 3.6.1.-). Catalysed by ADP-ribose diphosphatase: Marky_1100, Marky_1439.
  Butanoylphosphate <=> Butanoyl-CoA. Butanoyl-CoA + Orthophosphate <=> CoA + Butanoylphosphate (R01174, EC 2.3.1.19). Catalysed by phosphate butyryltransferase: Marky_1487.
  O-Acetyl-L-homoserine <=> L-Homocysteine. O-Acetyl-L-homoserine + Hydrogen sulfide <=> L-Homocysteine + Acetate (R01287, EC 2.5.1.49). Catalysed by O-acetylhomoserine (thiol)-lyase: Marky_1165.
  Acyl-[acyl-carrier protein] <=> trans-2,3-Dehydroacyl-[acyl-carrier protein]. Acyl-[acyl-carrier protein] + NADP+ <=> trans-2,3-Dehydroacyl-[acyl-carrier protein] + NADPH + H+ (R01404, EC 1.3.1.10). Catalysed by enoyl-[acyl-carrier protein] reductase I: Marky_0351.
  Cob(I)alamin <=> Cobamide coenzyme. ATP + Cob(I)alamin <=> Triphosphate + Cobamide coenzyme (R01492, EC 2.5.1.17). Catalysed by cob(I)alamin adenosyltransferase: Marky_1767.
  Deoxycytidine <=> dCMP. dCMP + H2O <=> Deoxycytidine + Orthophosphate (R01664, EC 3.1.3.5). Catalysed by 5'/3'-nucleotidase: Marky_0092.
  Deoxycytidine <=> dCMP. ATP + Deoxycytidine <=> ADP + dCMP (R01666, EC 2.7.1.74). Catalysed by deoxyadenosine/deoxycytidine kinase: Marky_0759.
  Butanoylphosphate <=> Butanoic acid. ATP + Butanoic acid <=> ADP + Butanoylphosphate (R01688, EC 2.7.2.7). Catalysed by butyrate kinase: Marky_1486.
  Pyridoxal <=> Pyridoxamine. Pyridoxamine + H2O + Oxygen <=> Pyridoxal + Ammonia + Hydrogen peroxide (R01710, EC 1.4.3.5). Catalysed by pyridoxamine 5'-phosphate oxidase: Marky_1947.
  Pyridoxal <=> Pyridoxine. Pyridoxine + Oxygen <=> Pyridoxal + Hydrogen peroxide (R01711, EC 1.4.3.5). Catalysed by pyridoxamine 5'-phosphate oxidase: Marky_1947.
  (R)-S-Lactoylglutathione <=> (R)-Lactate. (R)-S-Lactoylglutathione + H2O <=> Glutathione + (R)-Lactate (R01736, EC 3.1.2.6). Catalysed by hydroxyacylglutathione hydrolase: Marky_0028.
  O-Acetyl-L-homoserine <=> L-Homoserine. Acetyl-CoA + L-Homoserine <=> CoA + O-Acetyl-L-homoserine (R01776, EC 2.3.1.31). Catalysed by homoserine O-acetyltransferase/O-succinyltransferase: Marky_0988.
  O-Acetyl-L-homoserine <=> L-Homocysteine. O-Acetyl-L-homoserine + Thiosulfate + Thioredoxin + H+ <=> L-Homocysteine + Sulfite + Thioredoxin disulfide + Acetate (R02026). Catalysed by cystathionine gamma-synthase: Marky_0572, Marky_0634; O-acetylhomoserine (thiol)-lyase: Marky_1165.
  Nicotinamide-beta-riboside <=> Nicotinamide. Nicotinamide-beta-riboside + Orthophosphate <=> Nicotinamide + alpha-D-Ribose 1-phosphate (R02294, EC 2.4.2.1). Catalysed by purine-nucleoside phosphorylase: Marky_0893; purine-nucleoside phosphorylase: Marky_0922.
  Nicotinamide-beta-riboside <=> Nicotinamide D-ribonucleotide. Nicotinamide D-ribonucleotide + H2O <=> Nicotinamide-beta-riboside + Orthophosphate (R02323, EC 3.1.3.5). Catalysed by 5'/3'-nucleotidase: Marky_0092.
  Nicotinamide D-ribonucleotide <=> NAD+. ATP + Nicotinamide D-ribonucleotide <=> Diphosphate + NAD+ (R00137, EC 2.7.7.18). Catalysed by nicotinate-nucleotide adenylyltransferase: Marky_0266.
  Deoxycytidine <=> Deoxyuridine. Deoxycytidine + H2O <=> Deoxyuridine + Ammonia (R02485, EC 3.5.4.5). Catalysed by cytidine deaminase: Marky_1125.
  Deoxyuridine <=> dUMP. ATP + Deoxyuridine <=> ADP + dUMP (R02099, EC 2.7.1.21). Catalysed by thymidine kinase: Marky_1398.
  Deoxyuridine <=> dUMP. dUMP + H2O <=> Deoxyuridine + Orthophosphate (R02102, EC 3.1.3.5). Catalysed by 5'/3'-nucleotidase: Marky_0092.
  Deoxyuridine <=> Uracil. Deoxyuridine + Orthophosphate <=> Uracil + 2-Deoxy-D-ribose 1-phosphate (R02484, EC 2.4.2.2, 2.4.2.1). Catalysed by pyrimidine-nucleoside phosphorylase: Marky_0238; purine-nucleoside phosphorylase: Marky_0893; purine-nucleoside phosphorylase: Marky_0922.
  beta-D-Fructose 6-phosphate <=> alpha-D-Glucose 6-phosphate. alpha-D-Glucose 6-phosphate <=> beta-D-Fructose 6-phosphate (R02740, EC 5.3.1.9). Catalysed by glucose-6-phosphate isomerase: Marky_1955.
  2-Deoxy-D-ribose 1-phosphate <=> 2-Deoxy-D-ribose 5-phosphate (R02749, EC 5.4.2.7). Catalysed by phosphopentomutase: Marky_1862.
  2-Deoxy-D-ribose 5-phosphate <=> D-Glyceraldehyde 3-phosphate. 2-Deoxy-D-ribose 5-phosphate <=> D-Glyceraldehyde 3-phosphate + Acetaldehyde (R01066, EC 4.1.2.4). Catalysed by deoxyribose-phosphate aldolase: Marky_0469.
  2-Deoxy-D-ribose 5-phosphate <=> Deoxyribose. 2-Deoxy-D-ribose 5-phosphate + ADP <=> Deoxyribose + ATP (R02750, EC 2.7.1.15). Catalysed by ribokinase: Marky_0650.
  3-Oxoacyl-[acyl-carrier protein] <=> (3R)-3-Hydroxyacyl-[acyl-carrier protein]. (3R)-3-Hydroxyacyl-[acyl-carrier protein] + NADP+ <=> 3-Oxoacyl-[acyl-carrier protein] + NADPH + H+ (R02767, EC 1.1.1.100). Catalysed by 3-oxoacyl-[acyl-carrier protein] reductase: Marky_0729, Marky_0843, Marky_1670.
  (3R)-3-Hydroxyacyl-[acyl-carrier protein] <=> trans-2,3-Dehydroacyl-[acyl-carrier protein]. (3R)-3-Hydroxyacyl-[acyl-carrier protein] <=> trans-2,3-Dehydroacyl-[acyl-carrier protein] + H2O (R10208, EC 4.2.1.59). Catalysed by 3-hydroxyacyl-[acyl-carrier-protein] dehydratase: Marky_0343.
  UDP-N-acetylmuramoyl-L-alanine <=> UDP-N-acetylmuramoyl-L-alanyl-D-glutamate. ATP + UDP-N-acetylmuramoyl-L-alanine + D-Glutamate <=> ADP + Orthophosphate + UDP-N-acetylmuramoyl-L-alanyl-D-glutamate (R02783, EC 6.3.2.9). Catalysed by UDP-N-acetylmuramoylalanine--D-glutamate ligase: Marky_1447.
  UDP-N-acetylmuramoyl-L-alanyl-gamma-D-glutamyl-L-lysine <=> UDPMurNAc(oyl-L-Ala-D-gamma-Glu-L-Lys-D-Ala-D-Ala). ATP + UDP-N-acetylmuramoyl-L-alanyl-gamma-D-glutamyl-L-lysine + D-Alanyl-D-alanine <=> ADP + Orthophosphate + UDPMurNAc(oyl-L-Ala-D-gamma-Glu-L-Lys-D-Ala-D-Ala) (R04573, EC 6.3.2.10). Catalysed by UDP-N-acetylmuramoyl-tripeptide--D-alanyl-D-alanine ligase: Marky_1444.
  UDPMurNAc(oyl-L-Ala-D-gamma-Glu-L-Lys-D-Ala-D-Ala) <=> MurAc(oyl-L-Ala-D-gamma-Glu-L-Lys-D-Ala-D-Ala)-diphospho-undecaprenol. UDPMurNAc(oyl-L-Ala-D-gamma-Glu-L-Lys-D-Ala-D-Ala) + di-trans,poly-cis-Undecaprenyl phosphate <=> UMP + MurAc(oyl-L-Ala-D-gamma-Glu-L-Lys-D-Ala-D-Ala)-diphospho-undecaprenol (R05629, EC 2.7.8.13). Catalysed by phospho-N-acetylmuramoyl-pentapeptide-transferase: Marky_1446.
  MurAc(oyl-L-Ala-D-gamma-Glu-L-Lys-D-Ala-D-Ala)-diphospho-undecaprenol <=> Undecaprenyl-diphospho-N-acetylmuramoyl-(N-acetylglucosamine)-L-alanyl-gamma-D-glutamyl-L-lysyl-D-alanyl-D-alanine. MurAc(oyl-L-Ala-D-gamma-Glu-L-Lys-D-Ala-D-Ala)-diphospho-undecaprenol + UDP-N-acetyl-alpha-D-glucosamine <=> Undecaprenyl-diphospho-N-acetylmuramoyl-(N-acetylglucosamine)-L-alanyl-gamma-D-glutamyl-L-lysyl-D-alanyl-D-alanine + UDP (R05662, EC 2.4.1.227). Catalysed by UDP-N-acetylglucosamine--N-acetylmuramyl-(pentapeptide) pyrophosphoryl-undecaprenol N-acetylglucosamine transferase: Marky_1449.
  XTP <=> Xanthosine 5'-phosphate. XTP + H2O <=> Xanthosine 5'-phosphate + Diphosphate (R02720, EC 3.6.1.66). Catalysed by XTP/dITP diphosphohydrolase: Marky_0384.
  Pantetheine <=> Pantetheine 4'-phosphate. ATP + Pantetheine <=> ADP + Pantetheine 4'-phosphate (R02971, EC 2.7.1.33). Catalysed by type III pantothenate kinase: Marky_1890.
  3-Mercaptolactate <=> Mercaptopyruvate. 3-Mercaptolactate + NAD+ <=> Mercaptopyruvate + NADH + H+ (R03104, EC 1.1.1.27). Catalysed by L-lactate dehydrogenase: Marky_0239.
  UDP-N-acetylmuramoyl-L-alanine <=> UDP-N-acetylmuramate. ATP + UDP-N-acetylmuramate + L-Alanine <=> ADP + Orthophosphate + UDP-N-acetylmuramoyl-L-alanine (R03193, EC 6.3.2.8). Catalysed by UDP-N-acetylmuramate--alanine ligase: Marky_1450.
  O-Acetyl-L-homoserine <=> L-Cystathionine. O-Acetyl-L-homoserine + L-Cysteine <=> L-Cystathionine + Acetate (R03217, EC 2.5.1.48). Catalysed by cystathionine gamma-synthase: Marky_0572, Marky_0634.
  3-Hydroxyphenylacetate <=> 3,4-Dihydroxyphenylacetate. 3-Hydroxyphenylacetate + Oxygen + NADH + H+ <=> 3,4-Dihydroxyphenylacetate + NAD+ + H2O (R03299, EC 1.14.14.9). Catalysed by 4-hydroxyphenylacetate 3-monooxygenase: Marky_1264; flavin reductase (NADH): Marky_1265.
  2-Carboxy-2,5-dihydro-5-oxofuran-2-acetate <=> 2-Oxo-2,3-dihydrofuran-5-acetate. 2-Carboxy-2,5-dihydro-5-oxofuran-2-acetate <=> 2-Oxo-2,3-dihydrofuran-5-acetate + CO2 (R03470, EC 4.1.1.44). Catalysed by 4-carboxymuconolactone decarboxylase: Marky_0435, Marky_1843.
  2',3'-Cyclic AMP <=> 3'-AMP. 2',3'-Cyclic AMP + H2O <=> 3'-AMP (R03537, EC 3.1.4.16). Catalysed by 2',3'-cyclic-nucleotide 2'-phosphodiesterase / phosphoenolpyruvate phosphatase: Marky_0884.
  3'-AMP <=> Adenosine. 3'-AMP + H2O <=> Adenosine + Orthophosphate (R01562, EC 3.1.3.6). Catalysed by 5'/3'-nucleotidase: Marky_0092.
  2',3'-Cyclic UMP <=> 3'-UMP. 2',3'-Cyclic UMP + H2O <=> 3'-UMP (R03538, EC 3.1.4.16). Catalysed by 2',3'-cyclic-nucleotide 2'-phosphodiesterase / phosphoenolpyruvate phosphatase: Marky_0884.
  3'-UMP <=> Uridine. 3'-UMP + H2O <=> Uridine + Orthophosphate (R01877, EC 3.1.3.6). Catalysed by 5'/3'-nucleotidase: Marky_0092.
  Carbamate <=> Carbamoyl phosphate. ATP + Carbamate <=> ADP + Carbamoyl phosphate (R01395, EC 6.3.5.5). Catalysed by carbamoyl-phosphate synthase large subunit: Marky_1512; carbamoyl-phosphate synthase small subunit: Marky_0779.
  L-Selenocysteine <=> L-Alanine + Hydrogen selenide. L-Selenocysteine + Reduced acceptor <=> Hydrogen selenide + L-Alanine + Acceptor (R03599, EC 4.4.1.16). Catalysed by cysteine desulfurase / selenocysteine lyase: Marky_1899.
  Glutaminyl-tRNA <=> L-Glutamine. ATP + L-Glutamine + tRNA(Gln) <=> AMP + Diphosphate + Glutaminyl-tRNA (R03652, EC 6.1.1.18). Catalysed by glutaminyl-tRNA synthetase: Marky_1626.
  Glutaminyl-tRNA <=> L-Glutamyl-tRNA(Gln). Glutaminyl-tRNA + L-Glutamate + Orthophosphate + ADP <=> L-Glutamyl-tRNA(Gln) + L-Glutamine + ATP + H2O (R03905, EC 6.3.5.7). Catalysed by aspartyl-tRNA(Asn)/glutamyl-tRNA(Gln) amidotransferase subunit A: Marky_0968; aspartyl-tRNA(Asn)/glutamyl-tRNA(Gln) amidotransferase subunit B: Marky_2211; aspartyl-tRNA(Asn)/glutamyl-tRNA(Gln) amidotransferase subunit C: Marky_1249.
  2',3'-Cyclic CMP <=> 3'-CMP. 2',3'-Cyclic CMP + H2O <=> 3'-CMP (R03929, EC 3.1.4.16). Catalysed by 2',3'-cyclic-nucleotide 2'-phosphodiesterase / phosphoenolpyruvate phosphatase: Marky_0884.
  3'-CMP <=> Cytidine. 3'-CMP + H2O <=> Cytidine + Orthophosphate (R02370, EC 3.1.3.6). Catalysed by 5'/3'-nucleotidase: Marky_0092.
  3-Hydroxyisovaleryl-CoA <=> 3-Methylcrotonyl-CoA. 3-Hydroxyisovaleryl-CoA <=> 3-Methylcrotonyl-CoA + H2O (R04137, EC 4.2.1.17). Catalysed by enoyl-CoA hydratase: Marky_1278.
  (2S,3S)-3-Hydroxy-2-methylbutanoyl-CoA <=> 2-Methylbut-2-enoyl-CoA. (2S,3S)-3-Hydroxy-2-methylbutanoyl-CoA <=> 2-Methylbut-2-enoyl-CoA + H2O (R04204, EC 4.2.1.17). Catalysed by enoyl-CoA hydratase: Marky_1278.
  2-Methylbut-2-enoyl-CoA <=> (S)-2-Methylbutanoyl-CoA. (S)-2-Methylbutanoyl-CoA + Acceptor <=> 2-Methylbut-2-enoyl-CoA + Reduced acceptor (R03172, EC 1.3.8.7). Catalysed by acyl-CoA dehydrogenase: Marky_0040, Marky_1644.
  Phenylpropanoate <=> cis-3-(Carboxy-ethyl)-3,5-cyclo-hexadiene-1,2-diol. Phenylpropanoate + Oxygen + NADH + H+ <=> cis-3-(Carboxy-ethyl)-3,5-cyclo-hexadiene-1,2-diol + NAD+ (R06782, EC 1.14.12.19). Catalysed by 3-phenylpropionate/trans-cinnamate dioxygenase ferredoxin component: Marky_1898.
  5-Hydroxykynurenamine <=> 5-Hydroxykynurenine. 5-Hydroxykynurenamine + CO2 <=> 5-Hydroxykynurenine (R04909, EC 4.1.1.28). Catalysed by aromatic-L-amino-acid/L-tryptophan decarboxylase: Marky_1927.
  L-Selenocysteine <=> L-Selenocystathionine. O-Phosphorylhomoserine + L-Selenocysteine <=> L-Selenocystathionine + Orthophosphate (R04944, EC 2.5.1.48). Catalysed by cystathionine gamma-synthase: Marky_0572, Marky_0634.
  Selenohomocysteine <=> L-Selenomethionine. Selenohomocysteine + 5-Methyltetrahydropteroyltri-L-glutamate <=> L-Selenomethionine + Tetrahydropteroyltri-L-glutamate (R09365, EC 2.1.1.14). Catalysed by 5-methyltetrahydropteroyltriglutamate--homocysteine methyltransferase: Marky_1159.
  L-Selenomethionine <=> Methaneselenol. L-Selenomethionine + H2O <=> Methaneselenol + Ammonia + 2-Oxobutanoate (R04770, EC 4.4.1.11). Catalysed by methionine-gamma-lyase: Marky_1674.
  L-Selenomethionine <=> Selenomethionyl-tRNA(Met). ATP + L-Selenomethionine + tRNA(Met) <=> AMP + Diphosphate + Selenomethionyl-tRNA(Met) (R04773, EC 6.1.1.10). Catalysed by methionyl-tRNA synthetase: Marky_1180.
  L-Selenocysteine <=> L-Selenocystathionine. O-Succinyl-L-homoserine + L-Selenocysteine <=> L-Selenocystathionine + Succinate (R04946, EC 2.5.1.48). Catalysed by cystathionine gamma-synthase: Marky_0572, Marky_0634.
  2',3'-Cyclic GMP <=> Guanosine 3'-phosphate. 2',3'-Cyclic GMP + H2O <=> Guanosine 3'-phosphate (R05135, EC 3.1.4.16). Catalysed by 2',3'-cyclic-nucleotide 2'-phosphodiesterase / phosphoenolpyruvate phosphatase: Marky_0884.
  Guanosine 3'-phosphate <=> Guanosine. Guanosine 3'-phosphate + H2O <=> Guanosine + Orthophosphate (R02148, EC 3.1.3.6). Catalysed by 5'/3'-nucleotidase: Marky_0092.
  Chloroacetic acid <=> Glycolate. Chloroacetic acid + H2O <=> Glycolate + Hydrochloric acid (R05287, EC 3.8.1.2). Catalysed by 2-haloacid dehalogenase: Marky_0881.
  4-Chlorocatechol <=> 5-Chloro-2-hydroxymuconic semialdehyde. 4-Chlorocatechol + Oxygen <=> 5-Chloro-2-hydroxymuconic semialdehyde (R05406, EC 1.13.11.2). Catalysed by catechol 2,3-dioxygenase: Marky_0712.
  L-Allothreonine <=> Glycine. L-Allothreonine <=> Glycine + Acetaldehyde (R06171, EC 4.1.2.48). Catalysed by threonine aldolase: Marky_2242.
  (R,R)-Tartaric acid <=> 2-Hydroxy-3-oxosuccinate. (R,R)-Tartaric acid + NAD+ <=> 2-Hydroxy-3-oxosuccinate + NADH + H+ (R06180, EC 1.1.1.93). Catalysed by tartrate dehydrogenase/decarboxylase / D-malate dehydrogenase: Marky_0946.
  FADH2 <=> FAD. FADH2 + NAD+ <=> FAD + NADH + H+ (R09748, EC 1.5.1.36). Catalysed by flavin reductase (NADH): Marky_1265.
  Reduced riboflavin <=> Riboflavin. Reduced riboflavin + NAD+ <=> Riboflavin + NADH + H+ (R09750, EC 1.5.1.36). Catalysed by flavin reductase (NADH): Marky_1265.
  1D-chiro-Inositol <=> 1-Keto-D-chiro-inositol. 1D-chiro-Inositol + NAD+ <=> 1-Keto-D-chiro-inositol + NADH + H+ (R09951, EC 1.1.1.369). Catalysed by myo-inositol 2-dehydrogenase / D-chiro-inositol 1-dehydrogenase: Marky_0943.
  (S)-2-Aminobutanoate <=> 2-Oxobutanoate. (S)-2-Aminobutanoate + 2-Oxoglutarate <=> 2-Oxobutanoate + L-Glutamate (R10991, EC 2.6.1.42). Catalysed by branched-chain amino acid aminotransferase: Marky_2055.
  Acyl-[acyl-carrier protein] <=> Acyl phosphate. Acyl-[acyl-carrier protein] + Orthophosphate <=> Acyl phosphate + Acyl-carrier protein (R12240, EC 2.3.1.274). Catalysed by phosphate acyltransferase: Marky_0414.
  Acyl-[acyl-carrier protein] + Malonyl-[acyl-carrier protein] <=> 3-Oxoacyl-[acyl-carrier protein] + CO2 + Acyl-carrier protein (R02768, EC 2.3.1.179). Catalysed by 3-oxoacyl-[acyl-carrier-protein] synthase II: Marky_0841.

Other genes on the map:
  Marky_1600: V-type ATP synthase alpha chain [K02117; EC 7.1.2.2, 7.2.2.1]
  Marky_1599: V-type ATP synthase beta chain [K02118]
  Marky_1602: V-type ATP synthase subunit C [K02119]
  Marky_1598: V-type ATP synthase subunit D [K02120]
  Marky_1603: V-type proton ATPase subunit E [K02121]
  Marky_1601: Vacuolar H+transporting two-sector ATPase F subunit [K02122]
  Marky_1605: V-type ATPase 116 kDa subunit [K02123]
  Marky_1604: H+transporting two-sector ATPase C subunit [K02124]
  Marky_0361: cytochrome c oxidase subunit I [K02274; EC 7.1.1.9]
  Marky_1501: cytochrome c oxidase subunit I [K02274; EC 7.1.1.9]
  Marky_1965: cytochrome c oxidase, subunit I [K02274; EC 7.1.1.9]
  Marky_0357: cytochrome c oxidase subunit II [K02275; EC 7.1.1.9]
  Marky_1034: cytochrome c oxidase subunit II [K02275; EC 7.1.1.9]
  Marky_1502: cytochrome c oxidase subunit II [K02275; EC 7.1.1.9]
  Marky_1960: cytochrome c oxidase, subunit II [K02275; EC 7.1.1.9]
  Marky_1966: cytochrome c oxidase, subunit II [K02275; EC 7.1.1.9]
  Marky_1963: cytochrome c oxidase subunit III [K02276; EC 7.1.1.9]
  Marky_1964: cytochrome c oxidase subunit III [K02276; EC 7.1.1.9]
  Marky_1962: cytochrome c oxidase, subunit IV [K02277; EC 7.1.1.9]
  Marky_1443: Peptidoglycan glycosyltransferase [K03587; EC 3.4.16.4]
  Marky_0574: NADH dehydrogenase (ubiquinone) [K03885; EC 1.6.5.9]
  Marky_0464: penicillin-binding protein 2 [K05515; EC 3.4.16.4]
  Marky_2012: cytochrome c class I [K08738]
  Marky_1961: cytochrome c oxidase, subunit I [K15408; EC 7.1.1.9]
  Marky_2050: peptidase C45 acyl-coenzyme A:6-aminopenicillanic acid acyl-transferase [K19200]

Modules complete in this genome:
  Valine/isoleucine biosynthesis, pyruvate => valine / 2-oxobutanoate => isoleucine (M00019)
  Tryptophan biosynthesis, chorismate => tryptophan (M00023)
  Lysine biosynthesis, mediated by LysW, 2-aminoadipate => lysine (M00031)
  De novo purine biosynthesis, PRPP + glutamine => IMP (M00048)
  Adenine ribonucleotide biosynthesis, IMP => ADP,ATP (M00049)
  Guanine ribonucleotide biosynthesis, IMP => GDP,GTP (M00050)
  Pyrimidine ribonucleotide biosynthesis, UMP => UDP/UTP,CDP/CTP (M00052)
  Deoxyribonucleotide biosynthesis, ADP/GDP/CDP/UDP => dATP/dGTP/dCTP/dUTP (M00053)
  beta-Oxidation, acyl-CoA synthesis (M00086)
  NADH:quinone oxidoreductase, prokaryotes (M00144)
  Succinate dehydrogenase, prokaryotes (M00149)
  Citrate cycle, first carbon oxidation, oxaloacetate => 2-oxoglutarate (M00010)
  Citrate cycle, second carbon oxidation, 2-oxoglutarate => oxaloacetate (M00011)
  Glyoxylate cycle (M00012)
  Glycolysis, core module involving three-carbon compounds (M00002)
  Gluconeogenesis, oxaloacetate => fructose-6P (M00003)
  PRPP biosynthesis, ribose-5P => PRPP (M00005)
  Lysine biosynthesis, 2-oxoglutarate => 2-oxoadipate (M00433)
  NAD biosynthesis, aspartate => quinolinate => NAD (M00115)
  Pantothenate biosynthesis, valine/L-aspartate => pantothenate (M00119)
  Pentose phosphate pathway, non-oxidative phase, fructose-6P => ribose-5P (M00007)
  Citrate cycle (TCA cycle, Krebs cycle) (M00009)
  Proline biosynthesis, glutamate => proline (M00015)
  Threonine biosynthesis, aspartate => homoserine => threonine (M00018)
  Coenzyme A biosynthesis, pantothenate => CoA (M00120)
  Biotin biosynthesis, pimeloyl-ACP/CoA => biotin (M00123)
  Cytochrome c oxidase, prokaryotes (M00155)
  Glycine cleavage system (M00621)
  UDP-Gal biosynthesis, Gal => UDP-Gal (M00554)
  Leucine biosynthesis, 2-oxoisovalerate => 2-oxoisocaproate (M00432)
  Fatty acid biosynthesis, initiation (M00082)
  Fatty acid biosynthesis, elongation (M00083)
  CAM (Crassulacean acid metabolism), dark (M00168)
  Pyruvate oxidation, pyruvate => acetyl-CoA (M00307)
  beta-Oxidation (M00087)
  Arginine biosynthesis, ornithine => arginine (M00844)
  dTDP-L-Rha biosynthesis, Glc-1P => dTDP-L-Rha (M00793)
  Lipoic acid biosynthesis, plants and bacteria, octanoyl-ACP => dihydrolipoyl-E2/H (M00881)
  Molybdenum cofactor biosynthesis, GTP => molybdenum cofactor (M00880)
  Proline degradation, proline => glutamate (M00970)
  UDP-GlcNAc biosynthesis, prokaryotes, Fru-6P => UDP-GlcNAc (M00909)
  Pyridoxal phosphate biosynthesis, R5P + glyceraldehyde-3P + glutamine => pyridoxal-P (M00916)
  Menaquinone biosynthesis, futalosine pathway (M00930)
  UDP-MurNAc biosynthesis, Fru-6P => UDP-MurNAc (M00995)
  PreQ1 biosynthesis, GTP => 7-Aminomethyl-7-deazaguanine (M00988)
  Methylcitrate cycle (M00982)
  Sulfur reduction, sulfur => sulfide (M00986)
